A KEGG organism pathway
Organism: Alcaligenes sp. NLF5-7 (Prokaryotes > Bacteria > Betaproteobacteria > Alcaligenes)
Derived from the reference map by orthology, which does not show that the pathway is active here.
Only part of this genome's gene assignments is listed here. (part 1 of 2)

## Reaction sequence 1
1. Benzoate <=> (1R,6S)-1,6-Dihydroxycyclohexa-2,4-diene-1-carboxylate. Benzoate + NADH + H+ + Oxygen <=> (1R,6S)-1,6-Dihydroxycyclohexa-2,4-diene-1-carboxylate + NAD+ (R05621, EC 1.14.12.10). Catalysed by benzoate/toluate 1,2-dioxygenase subunit beta: benB (MID00_18835); benzoate/toluate 1,2-dioxygenase reductase component: benC (MID00_18830).
2. (1R,6S)-1,6-Dihydroxycyclohexa-2,4-diene-1-carboxylate <=> Catechol. (1R,6S)-1,6-Dihydroxycyclohexa-2,4-diene-1-carboxylate + NAD+ <=> Catechol + NADH + CO2 + H+ (R00813, EC 1.3.1.25). Catalysed by dihydroxycyclohexadiene carboxylate dehydrogenase: MID00_18825.
3. New starting compound: Toluate <=> cis-1,2-Dihydroxy-4-methylcyclohexa-3,5-diene-1-carboxylate. Toluate + Oxygen + NADH + H+ <=> cis-1,2-Dihydroxy-4-methylcyclohexa-3,5-diene-1-carboxylate + NAD+ (R05290, EC 1.14.12.-). Catalysed by benzoate/toluate 1,2-dioxygenase subunit beta: benB; benzoate/toluate 1,2-dioxygenase reductase component: benC.
4. cis-1,2-Dihydroxy-4-methylcyclohexa-3,5-diene-1-carboxylate <=> 4-Methylcatechol. cis-1,2-Dihydroxy-4-methylcyclohexa-3,5-diene-1-carboxylate + NAD+ <=> 4-Methylcatechol + CO2 + NADH + H+ (R05292, EC 1.3.1.67). Catalysed by dihydroxycyclohexadiene carboxylate dehydrogenase: MID00_18825.
5. New starting compound: o-Toluate <=> 1,2-Dihydroxy-6-methylcyclohexa-3,5-dienecarboxylate. o-Toluate + Oxygen + NADH + H+ <=> 1,2-Dihydroxy-6-methylcyclohexa-3,5-dienecarboxylate + NAD+ (R05428, EC 1.14.12.-). Catalysed by benzoate/toluate 1,2-dioxygenase subunit beta: benB; benzoate/toluate 1,2-dioxygenase reductase component: benC.
6. 1,2-Dihydroxy-6-methylcyclohexa-3,5-dienecarboxylate <=> 2,3-Dihydroxytoluene. 1,2-Dihydroxy-6-methylcyclohexa-3,5-dienecarboxylate + NAD+ <=> 2,3-Dihydroxytoluene + NADH + CO2 + H+ (R05314, EC 1.3.1.68). Catalysed by dihydroxycyclohexadiene carboxylate dehydrogenase: MID00_18825.
7. New starting compound: m-Methylbenzoate <=> 1,6-Dihydroxy-5-methylcyclohexa-2,4-dienecarboxylate. m-Methylbenzoate + NADH + Oxygen + H+ <=> 1,6-Dihydroxy-5-methylcyclohexa-2,4-dienecarboxylate + NAD+ (R05665, EC 1.14.12.-). Catalysed by benzoate/toluate 1,2-dioxygenase subunit beta: benB; benzoate/toluate 1,2-dioxygenase reductase component: benC.
8. 1,6-Dihydroxy-5-methylcyclohexa-2,4-dienecarboxylate <=> 2,3-Dihydroxytoluene. 1,6-Dihydroxy-5-methylcyclohexa-2,4-dienecarboxylate + NAD+ <=> 2,3-Dihydroxytoluene + CO2 + NADH + H+ (R05309, EC 1.3.1.-). Catalysed by dihydroxycyclohexadiene carboxylate dehydrogenase: MID00_18825.

## Reaction sequence 2
1. D-Fructose 6-phosphate + D-Glyceraldehyde 3-phosphate <=> D-Erythrose 4-phosphate + D-Xylulose 5-phosphate (R01067, EC 2.2.1.1). Catalysed by transketolase: tkt (MID00_03750).
2. D-Erythrose 4-phosphate + D-Fructose 6-phosphate <=> Sedoheptulose 7-phosphate + D-Glyceraldehyde 3-phosphate. Sedoheptulose 7-phosphate + D-Glyceraldehyde 3-phosphate <=> D-Erythrose 4-phosphate + D-Fructose 6-phosphate (R08575, EC 2.2.1.2). Catalysed by transaldolase: tal (MID00_03020).
3. Sedoheptulose 7-phosphate + D-Glyceraldehyde 3-phosphate <=> D-Ribose 5-phosphate + D-Xylulose 5-phosphate (R01641, EC 2.2.1.1). Catalysed by transketolase: tkt.
4. D-Xylulose 5-phosphate <=> D-Ribulose 5-phosphate. D-Ribulose 5-phosphate <=> D-Xylulose 5-phosphate (R01529, EC 5.1.3.1). Catalysed by ribulose-phosphate 3-epimerase: rpe (MID00_06660).
5. D-Ribulose 5-phosphate <=> D-Ribose 5-phosphate. D-Ribose 5-phosphate <=> D-Ribulose 5-phosphate (R01056, EC 5.3.1.6). Catalysed by ribose 5-phosphate isomerase A: rpiA (MID00_01425).

## Reaction sequence 3 (genes listed for only part of it)
1. trans-Cinnamate <=> cis-3-(3-Carboxyethenyl)-3,5-cyclohexadiene-1,2-diol. trans-Cinnamate + Oxygen + NADH + H+ <=> cis-3-(3-Carboxyethenyl)-3,5-cyclohexadiene-1,2-diol + NAD+ (R06783, EC 1.14.12.19). Catalysed by 3-phenylpropionate/trans-cinnamate dioxygenase ferredoxin reductase component: MID00_11720; 3-phenylpropionate/trans-cinnamate dioxygenase ferredoxin component: MID00_13030.
2. cis-3-(3-Carboxyethenyl)-3,5-cyclohexadiene-1,2-diol <=> trans-2,3-Dihydroxycinnamate. cis-3-(3-Carboxyethenyl)-3,5-cyclohexadiene-1,2-diol + NAD+ <=> trans-2,3-Dihydroxycinnamate + NADH + H+ (R06785, EC 1.3.1.87). Catalysed by 2,3-dihydroxy-2,3-dihydrophenylpropionate dehydrogenase: hcaB (MID00_13025).
3. From the substrate of step 1: trans-Cinnamate => trans-3-Hydroxycinnamate. Reaction R06781.
4. trans-3-Hydroxycinnamate <=> trans-2,3-Dihydroxycinnamate. Reaction R06787.
5. trans-2,3-Dihydroxycinnamate <=> 2-Hydroxy-6-ketononatrienedioate. trans-2,3-Dihydroxycinnamate + Oxygen <=> 2-Hydroxy-6-ketononatrienedioate (R06788, EC 1.13.11.16). Catalysed by 2,3-dihydroxyphenylpropionate 1,2-dioxygenase: MID00_13015.
6. 2-Hydroxy-6-ketononatrienedioate <=> 2-Hydroxy-2,4-pentadienoate. Reaction R06789.
7. 2-Hydroxy-2,4-pentadienoate <=> 4-Hydroxy-2-oxopentanoate. 2-Hydroxy-2,4-pentadienoate + H2O <=> 4-Hydroxy-2-oxopentanoate (R02601, EC 4.2.1.80). Catalysed by 2-keto-4-pentenoate hydratase: mhpD (MID00_13005).
8. 4-Hydroxy-2-oxopentanoate <=> Acetaldehyde. Acetaldehyde + Pyruvate <=> 4-Hydroxy-2-oxopentanoate (R00750, EC 4.1.3.39). Catalysed by 4-hydroxy 2-oxovalerate aldolase: dmpG (MID00_12995).
9. Acetaldehyde <=> Acetyl-CoA. Reaction R00228.

## Reaction sequence 4 (genes listed for only part of it)
1. L-Aspartate <=> 4-Phospho-L-aspartate. Reaction R00480.
2. 4-Phospho-L-aspartate <=> L-Aspartate 4-semialdehyde. L-Aspartate 4-semialdehyde + Orthophosphate + NADP+ <=> 4-Phospho-L-aspartate + NADPH + H+ (R02291, EC 1.2.1.11). Catalysed by aspartate-semialdehyde dehydrogenase: asd (MID00_16740).
3. L-Aspartate 4-semialdehyde <=> L-2,4-Diaminobutanoate. L-Glutamate + L-Aspartate 4-semialdehyde <=> 2-Oxoglutarate + L-2,4-Diaminobutanoate (R06977, EC 2.6.1.76). Catalysed by diaminobutyrate-2-oxoglutarate transaminase: ectB (MID00_14775).
4. L-2,4-Diaminobutanoate <=> N(gamma)-Acetyldiaminobutyrate. L-2,4-Diaminobutanoate + Acetyl-CoA <=> N(gamma)-Acetyldiaminobutyrate + CoA (R06978, EC 2.3.1.178). Catalysed by L-2,4-diaminobutyric acid acetyltransferase: ectA (MID00_14770).
5. N(gamma)-Acetyldiaminobutyrate <=> Ectoine. Reaction R06979.

## Reaction sequence 5 (genes listed for only part of it)
1. Catechol <=> cis,cis-Muconate. Catechol + Oxygen <=> cis,cis-Muconate (R00817, EC 1.13.11.1). Catalysed by catechol 1,2-dioxygenase: catA (MID00_19115).
2. cis,cis-Muconate <=> (S)-5-Oxo-2,5-dihydrofuran-2-acetate. Reaction R06989.
3. (S)-5-Oxo-2,5-dihydrofuran-2-acetate <=> 2-Oxo-2,3-dihydrofuran-5-acetate (R06990, EC 5.3.3.4). Catalysed by muconolactone D-isomerase: catC (MID00_19095).
4. 2-Oxo-2,3-dihydrofuran-5-acetate <=> 3-Oxoadipate. 2-Oxo-2,3-dihydrofuran-5-acetate + H2O <=> 3-Oxoadipate (R02991, EC 3.1.1.24). Catalysed by 3-oxoadipate enol-lactonase: pcaD (MID00_19100).

## Reaction sequence 6
1. Acetyl-CoA <=> Acetyl phosphate. Acetyl-CoA + Orthophosphate <=> CoA + Acetyl phosphate (R00230, EC 2.3.1.8). Catalysed by phosphate acetyltransferase: MID00_12090.
2. Acetyl phosphate <=> Acetate. ATP + Acetate <=> ADP + Acetyl phosphate (R00315, EC 2.7.2.1). Catalysed by acetate kinase: MID00_12095.

## Reaction sequence 7 (genes listed for only part of it)
1. CO2 + D-Ribulose 1,5-bisphosphate <=> 3-Phospho-D-glycerate. Reaction R00024.
2. 3-Phospho-D-glycerate <=> 3-Phospho-D-glyceroyl phosphate. ATP + 3-Phospho-D-glycerate <=> ADP + 3-Phospho-D-glyceroyl phosphate (R01512, EC 2.7.2.3). Catalysed by phosphoglycerate kinase: MID00_03740.
3. 3-Phospho-D-glyceroyl phosphate <=> D-Glyceraldehyde 3-phosphate. D-Glyceraldehyde 3-phosphate + Orthophosphate + NAD+ <=> 3-Phospho-D-glyceroyl phosphate + NADH + H+ (R01061, EC 1.2.1.12). Catalysed by glyceraldehyde 3-phosphate dehydrogenase (phosphorylating): gap (MID00_03745).
4. D-Glyceraldehyde 3-phosphate <=> Glycerone phosphate (R01015, EC 5.3.1.1). Catalysed by triosephosphate isomerase (TIM): tpiA (MID00_13970).
5. D-Glyceraldehyde 3-phosphate + Glycerone phosphate <=> D-Fructose 1,6-bisphosphate. D-Fructose 1,6-bisphosphate <=> Glycerone phosphate + D-Glyceraldehyde 3-phosphate (R01068, EC 4.1.2.13). Catalysed by fructose-bisphosphate aldolase, class II: fba (MID00_03715).
6. D-Fructose 1,6-bisphosphate <=> D-Fructose 6-phosphate. Reaction R00762.
7. D-Fructose 6-phosphate + D-Glyceraldehyde 3-phosphate <=> D-Erythrose 4-phosphate + D-Xylulose 5-phosphate. Reaction R01067 (tkt), as in step 1 of reaction sequence 2.
8. D-Erythrose 4-phosphate + Glycerone phosphate <=> Sedoheptulose 1,7-bisphosphate. Sedoheptulose 1,7-bisphosphate <=> Glycerone phosphate + D-Erythrose 4-phosphate (R01829, EC 4.1.2.13). Catalysed by fructose-bisphosphate aldolase, class II: fba.
9. From the product of step 7: D-Erythrose 4-phosphate + D-Fructose 6-phosphate <=> Sedoheptulose 7-phosphate + D-Glyceraldehyde 3-phosphate. Reaction R08575 (tal), as in step 2 of reaction sequence 2.
10. From the product of step 8: Sedoheptulose 1,7-bisphosphate <=> Sedoheptulose 7-phosphate. Reaction R01845.
11. Sedoheptulose 7-phosphate + D-Glyceraldehyde 3-phosphate <=> D-Ribose 5-phosphate + D-Xylulose 5-phosphate. Reaction R01641 (tkt), as in step 3 of reaction sequence 2.
12. D-Ribose 5-phosphate <=> D-Ribulose 5-phosphate. Reaction R01056 (rpiA), as in step 5 of reaction sequence 2.
13. From the product of step 11: D-Xylulose 5-phosphate <=> D-Ribulose 5-phosphate. Reaction R01529 (rpe), as in step 4 of reaction sequence 2.
14. D-Ribulose 5-phosphate <=> D-Ribulose 1,5-bisphosphate. Reaction R01523.

## Reaction sequence 8 (genes listed for only part of it)
1. Acetyl-CoA <=> Pyruvate. Reaction R01196 or R10866.
2. Pyruvate <=> Phosphoenolpyruvate. ATP + Pyruvate + H2O <=> AMP + Phosphoenolpyruvate + Orthophosphate (R00199, EC 2.7.9.2). Catalysed by pyruvate, water dikinase: ppsA (MID00_17305).
3. Phosphoenolpyruvate <=> Oxaloacetate. Orthophosphate + Oxaloacetate <=> H2O + Phosphoenolpyruvate + CO2 (R00345, EC 4.1.1.31). Catalysed by phosphoenolpyruvate carboxylase: ppc (MID00_05850).
4. Oxaloacetate <=> (S)-Malate. Reaction R00342.
5. (S)-Malate <=> Fumarate. (S)-Malate <=> Fumarate + H2O (R01082, EC 4.2.1.2). Catalysed by fumarate hydratase, class I: MID00_03280; fumarate hydratase, class II: fumC (MID00_17995).
6. Fumarate <=> Succinate. Quinone + Succinate <=> Hydroquinone + Fumarate (R02164, EC 1.3.5.1). Catalysed by succinate dehydrogenase flavoprotein subunit: sdhA (MID00_01890); succinate dehydrogenase cytochrome b subunit: sdhC (MID00_01900); succinate dehydrogenase membrane anchor subunit: sdhD (MID00_01895).
7. Succinate <=> Succinyl-CoA. ATP + Succinate + CoA <=> ADP + Orthophosphate + Succinyl-CoA (R00405, EC 6.2.1.5). Catalysed by succinyl-CoA synthetase alpha subunit: sucD (MID00_16175); succinyl-CoA synthetase beta subunit: sucC (MID00_16170).
8. Succinyl-CoA <=> 2-Oxoglutarate. Reaction R01197.
9. 2-Oxoglutarate <=> Isocitrate. Isocitrate + NADP+ <=> 2-Oxoglutarate + CO2 + NADPH + H+ (R00267, EC 1.1.1.42). Catalysed by isocitrate dehydrogenase: icd (MID00_13820).
10. Isocitrate <=> cis-Aconitate. Isocitrate <=> cis-Aconitate + H2O (R01900, EC 4.2.1.3). Catalysed by aconitate hydratase 2 / 2-methylisocitrate dehydratase: acnB (MID00_01950); aconitate hydratase A / 2-methylisocitrate dehydratase: acnA (MID00_00350), acnA (MID00_09185).
11. cis-Aconitate <=> Citrate. Citrate <=> cis-Aconitate + H2O (R01325, EC 4.2.1.3). Catalysed by aconitate hydratase 2 / 2-methylisocitrate dehydratase: acnB; aconitate hydratase A / 2-methylisocitrate dehydratase: acnA.
12. Citrate <=> (3S)-Citryl-CoA. Reaction R01322.
13. (3S)-Citryl-CoA <=> Oxaloacetate + Acetyl-CoA. Reaction R00354.

## Reaction sequence 9 (genes listed for only part of it)
1. beta-D-Glucose 6-phosphate <=> D-Glucono-1,5-lactone 6-phosphate. Reaction R02736 or R10907.
2. D-Glucono-1,5-lactone 6-phosphate <=> 6-Phospho-D-gluconate. Reaction R02035.
3. 6-Phospho-D-gluconate <=> D-Ribulose 5-phosphate. Reaction R01528 or R10221.
4. D-Ribulose 5-phosphate <=> D-Xylulose 5-phosphate. Reaction R01529 (rpe), as in step 4 of reaction sequence 2.
5. From the product of step 3: D-Ribulose 5-phosphate <=> D-Ribose 5-phosphate. Reaction R01056 (rpiA), as in step 5 of reaction sequence 2.
6. D-Ribose 5-phosphate + D-Xylulose 5-phosphate <=> Sedoheptulose 7-phosphate + D-Glyceraldehyde 3-phosphate. Reaction R01641 (tkt), as in step 3 of reaction sequence 2.
7. Sedoheptulose 7-phosphate + D-Glyceraldehyde 3-phosphate <=> D-Erythrose 4-phosphate + D-Fructose 6-phosphate. Reaction R08575 (tal), as in step 2 of reaction sequence 2.
8. D-Erythrose 4-phosphate + D-Xylulose 5-phosphate <=> D-Fructose 6-phosphate + D-Glyceraldehyde 3-phosphate. Reaction R01067 (tkt), as in step 1 of reaction sequence 2.
9. D-Fructose 6-phosphate <=> alpha-D-Glucose 6-phosphate. alpha-D-Glucose 6-phosphate <=> D-Fructose 6-phosphate (R13199, EC 5.3.1.9). Catalysed by glucose-6-phosphate isomerase: pgi (MID00_09715).
10. alpha-D-Glucose 6-phosphate <=> beta-D-Glucose 6-phosphate (R02739, EC 5.3.1.9). Catalysed by glucose-6-phosphate isomerase: pgi.

## Reaction sequence 10 (genes listed for only part of it)
1. Nitrate <=> Nitrite. Reaction R00798.
2. Nitrite <=> Nitric oxide. Nitric oxide + H2O + Ferricytochrome c <=> Nitrite + Ferrocytochrome c + H+ (R00783, EC 1.7.2.1). Catalysed by nitrite reductase (NO-forming): nirK (MID00_10820). Alternatively: Nitric oxide + H2O + Oxidized azurin <=> Nitrite + Reduced azurin + H+ (R00785, EC 1.7.2.1). Catalysed by nitrite reductase (NO-forming): nirK.
3. Nitric oxide <=> Nitrous oxide. Reaction R00294.
4. Nitrous oxide <=> Nitrogen. Nitrogen + 2 Ferricytochrome c + H2O <=> Nitrous oxide + 2 Ferrocytochrome c + 2 H+ (R02804, EC 1.7.2.4). Catalysed by nitrous-oxide reductase: nosZ (MID00_09745).

## Further reactions
Acetyl-CoA <=> Malonyl-CoA. ATP + Acetyl-CoA + HCO3- <=> ADP + Orthophosphate + Malonyl-CoA (R00742, EC 6.4.1.2). Catalysed by acetyl-CoA carboxylase, biotin carboxylase subunit: accC (MID00_11100); acetyl-CoA carboxylase carboxyl transferase subunit alpha: MID00_02220; acetyl-CoA carboxylase carboxyl transferase subunit beta: accD (MID00_14225); acetyl-CoA carboxylase biotin carboxyl carrier protein: accB (MID00_11095).
3-Hydroxypropionyl-CoA <=> Propenoyl-CoA. 3-Hydroxypropionyl-CoA <=> Propenoyl-CoA + H2O (R03045, EC 4.2.1.17). Catalysed by 3-hydroxyacyl-CoA dehydrogenase / enoyl-CoA hydratase / 3-hydroxybutyryl-CoA epimerase: MID00_08385.
Crotonoyl-CoA <=> (S)-3-Hydroxybutanoyl-CoA. (S)-3-Hydroxybutanoyl-CoA <=> Crotonoyl-CoA + H2O (R03026, EC 4.2.1.17). Catalysed by 3-hydroxyacyl-CoA dehydrogenase / enoyl-CoA hydratase / 3-hydroxybutyryl-CoA epimerase: MID00_08385.
(S)-3-Hydroxybutanoyl-CoA <=> Acetoacetyl-CoA. (S)-3-Hydroxybutanoyl-CoA + NAD+ <=> Acetoacetyl-CoA + NADH + H+ (R01975, EC 1.1.1.35). Catalysed by 3-hydroxyacyl-CoA dehydrogenase / enoyl-CoA hydratase / 3-hydroxybutyryl-CoA epimerase: MID00_08385.
Catechol <=> 2-Hydroxymuconate semialdehyde. Catechol + Oxygen <=> 2-Hydroxymuconate semialdehyde (R00816, EC 1.13.11.2). Catalysed by catechol 2,3-dioxygenase: MID00_18190.
4-Methylcatechol <=> 2-Hydroxy-5-methyl-cis,cis-muconic semialdehyde. 4-Methylcatechol + Oxygen <=> 2-Hydroxy-5-methyl-cis,cis-muconic semialdehyde (R05295, EC 1.13.11.2). Catalysed by catechol 2,3-dioxygenase: MID00_18190.
Oxaloacetate + Acetyl-CoA <=> Citrate. Citrate + CoA <=> Acetyl-CoA + H2O + Oxaloacetate (R00351, EC 2.3.3.1, 2.3.3.5). Catalysed by citrate synthase: gltA (MID00_01875); 2-methylcitrate synthase: prpC (MID00_01935).
Isocitrate <=> Oxalosuccinate. Isocitrate + NADP+ <=> Oxalosuccinate + NADPH + H+ (R01899, EC 1.1.1.42). Catalysed by isocitrate dehydrogenase: icd.
Oxalosuccinate <=> 2-Oxoglutarate. Oxalosuccinate <=> 2-Oxoglutarate + CO2 (R00268, EC 1.1.1.42). Catalysed by isocitrate dehydrogenase: icd.
2-Oxoglutarate <=> L-Glutamate. L-Glutamate + NADP+ + H2O <=> 2-Oxoglutarate + Ammonia + NADPH + H+ (R00248, EC 1.4.1.3, 1.4.1.4). Catalysed by glutamate dehydrogenase (NAD(P)+): MID00_06965; glutamate dehydrogenase (NADP+): gdhA (MID00_15440).
Glycine <=> L-Serine. 5,10-Methylenetetrahydrofolate + Glycine + H2O <=> Tetrahydrofolate + L-Serine (R00945, EC 2.1.2.1). Catalysed by glycine hydroxymethyltransferase: MID00_12825.
2-Phospho-D-glycerate <=> Phosphoenolpyruvate. 2-Phospho-D-glycerate <=> Phosphoenolpyruvate + H2O (R00658, EC 4.2.1.11). Catalysed by enolase 1/2/3: eno (MID00_14495).
Phenylacetic acid <=> Phenylacetyl-CoA. ATP + Phenylacetic acid + CoA <=> AMP + Diphosphate + Phenylacetyl-CoA (R02539, EC 6.2.1.30). Catalysed by phenylacetate-CoA ligase: paaF (MID00_15325).
Phenylacetyl-CoA <=> 2-(1,2-Epoxy-1,2-dihydrophenyl)acetyl-CoA. Phenylacetyl-CoA + Oxygen + NADPH + H+ <=> 2-(1,2-Epoxy-1,2-dihydrophenyl)acetyl-CoA + H2O + NADP+ (R09838, EC 1.14.13.149). Catalysed by ring-1,2-phenylacetyl-CoA epoxidase subunit PaaA: paaA (MID00_15285); ring-1,2-phenylacetyl-CoA epoxidase subunit PaaB: paaB (MID00_15290); ring-1,2-phenylacetyl-CoA epoxidase subunit PaaC: paaC (MID00_15295); ring-1,2-phenylacetyl-CoA epoxidase subunit PaaD: paaJ (MID00_15300); ring-1,2-phenylacetyl-CoA epoxidase subunit PaaE: paaK (MID00_15305).
2-(1,2-Epoxy-1,2-dihydrophenyl)acetyl-CoA <=> 2-Oxepin-2(3H)-ylideneacetyl-CoA (R09837, EC 5.3.3.18). Catalysed by 2-(1,2-epoxy-1,2-dihydrophenyl)acetyl-CoA isomerase: paaG (MID00_15315).
3-Oxo-5,6-dehydrosuberyl-CoA <=> 5-Carboxy-2-pentenoyl-CoA. 3-Oxo-5,6-dehydrosuberyl-CoA + CoA <=> 5-Carboxy-2-pentenoyl-CoA + Acetyl-CoA (R09839, EC 2.3.1.223). Catalysed by 2-(1,2-epoxy-1,2-dihydrophenyl)acetyl-CoA isomerase: paaG.
5-Carboxy-2-pentenoyl-CoA <=> (3S)-3-Hydroxyadipyl-CoA. 5-Carboxy-2-pentenoyl-CoA + H2O <=> (3S)-3-Hydroxyadipyl-CoA (R06942, EC 4.2.1.17). Catalysed by 3-hydroxyacyl-CoA dehydrogenase / enoyl-CoA hydratase / 3-hydroxybutyryl-CoA epimerase: MID00_08385.
(3S)-3-Hydroxyadipyl-CoA <=> 3-Oxoadipyl-CoA. (3S)-3-Hydroxyadipyl-CoA + NAD+ <=> 3-Oxoadipyl-CoA + NADH + H+ (R06941, EC 1.1.1.35). Catalysed by 3-hydroxyacyl-CoA dehydrogenase / enoyl-CoA hydratase / 3-hydroxybutyryl-CoA epimerase: MID00_08385.
3-Oxoadipyl-CoA <=> Succinyl-CoA. Succinyl-CoA + Acetyl-CoA <=> CoA + 3-Oxoadipyl-CoA (R00829, EC 2.3.1.174). Catalysed by 3-oxoadipyl-CoA thiolase: pcaF (MID00_20250).
10-Formyltetrahydrofolate <=> 5,10-Methenyltetrahydrofolate. 5,10-Methenyltetrahydrofolate + H2O <=> 10-Formyltetrahydrofolate + H+ (R01655, EC 3.5.4.9). Catalysed by methylenetetrahydrofolate dehydrogenase (NADP+) / methenyltetrahydrofolate cyclohydrolase: folD (MID00_17140).
5,10-Methenyltetrahydrofolate <=> 5,10-Methylenetetrahydrofolate. 5,10-Methylenetetrahydrofolate + NADP+ <=> 5,10-Methenyltetrahydrofolate + NADPH (R01220, EC 1.5.1.5). Catalysed by methylenetetrahydrofolate dehydrogenase (NADP+) / methenyltetrahydrofolate cyclohydrolase: folD.
5,10-Methylenetetrahydrofolate <=> 5-Methyltetrahydrofolate. 5-Methyltetrahydrofolate + NAD+ <=> 5,10-Methylenetetrahydrofolate + NADH + H+ (R07168, EC 1.5.1.54). Catalysed by methylenetetrahydrofolate reductase (NADH): metF (MID00_05890).
2-Hydroxy-5-carboxymethylmuconate semialdehyde <=> 5-Carboxymethyl-2-hydroxymuconate. 2-Hydroxy-5-carboxymethylmuconate semialdehyde + NAD+ + H2O <=> 5-Carboxymethyl-2-hydroxymuconate + NADH + H+ (R04418, EC 1.1.1.312). Catalysed by 2-hydroxy-4-carboxymuconate semialdehyde hemiacetal dehydrogenase: MID00_01275.
3-Oxopropanoate <=> Acetyl-CoA. 3-Oxopropanoate + CoA + NAD+ <=> Acetyl-CoA + CO2 + NADH + H+ (R00705, EC 1.2.1.18, 1.2.1.27). Catalysed by malonate-semialdehyde dehydrogenase (acetylating) / methylmalonate-semialdehyde dehydrogenase: MID00_14400, MID00_16095.
3-Oxopropanoate <=> Acetyl-CoA. 3-Oxopropanoate + CoA + NADP+ <=> Acetyl-CoA + CO2 + NADPH + H+ (R00706, EC 1.2.1.18). Catalysed by malonate-semialdehyde dehydrogenase (acetylating) / methylmalonate-semialdehyde dehydrogenase: MID00_14400, MID00_16095.
(S)-Malate <=> Pyruvate + CO2. (S)-Malate + NADP+ <=> Pyruvate + CO2 + NADPH + H+ (R00216, EC 1.1.1.40). Catalysed by malate dehydrogenase (oxaloacetate-decarboxylating)(NADP+): MID00_03770.
Sulfate <=> Adenylyl sulfate. ATP + Sulfate <=> Diphosphate + Adenylyl sulfate (R00529, EC 2.7.7.4). Catalysed by sulfate adenylyltransferase subunit 2: cysD (MID00_12130).
3'-Phosphoadenylyl sulfate <=> Sulfite. Thioredoxin + 3'-Phosphoadenylyl sulfate <=> Thioredoxin disulfide + Sulfite + Adenosine 3',5'-bisphosphate (R02021, EC 1.8.4.8). Catalysed by phosphoadenosine phosphosulfate reductase: MID00_12135.
Sulfite <=> Hydrogen sulfide. Hydrogen sulfide + 3 NADP+ + 3 H2O <=> Sulfite + 3 NADPH + 3 H+ (R00858, EC 1.8.1.2). Catalysed by sulfite reductase (NADPH) hemoprotein beta-component: cysI (MID00_08355).
3-(Methylthio)propanoyl-CoA <=> 3-(Methylthio)acryloyl-CoA. 3-(Methylthio)propanoyl-CoA + Acceptor <=> 3-(Methylthio)acryloyl-CoA + Reduced acceptor (R11130, EC 1.3.99.41). Catalysed by 3-(methylsulfanyl)propanoyl-CoA dehydrogenase: MID00_15235.
Thiosulfate <=> Sulfate. Thiosulfate + 5 H2O + 8 Ferricytochrome c <=> 2 Sulfate + 8 Ferrocytochrome c + 10 H+ (R10151). Catalysed by sulfur-oxidizing protein SoxZ: soxZ (MID00_00505).
Hydrogen sulfide <=> Sulfur. Hydrogen sulfide + 2 Ferricytochrome c <=> Sulfur + 2 Ferrocytochrome c + 2 H+ (R09499, EC 1.8.2.3). Catalysed by sulfide dehydrogenase [flavocytochrome c] flavoprotein chain: MID00_00515.
(Z)-But-2-ene-1,2,3-tricarboxylate <=> (2S,3R)-3-Hydroxybutane-1,2,3-tricarboxylate. (2S,3R)-3-Hydroxybutane-1,2,3-tricarboxylate <=> (Z)-But-2-ene-1,2,3-tricarboxylate + H2O (R04425, EC 4.2.1.99). Catalysed by aconitate hydratase 2 / 2-methylisocitrate dehydratase: acnB; aconitate hydratase A / 2-methylisocitrate dehydratase: acnA.

The pathway described above: Microbial metabolism in diverse environments - Alcaligenes sp. NLF5-7
KEGG pathway alcn01120
Class: Pathway map
